One subsystem of Staphylococcus_aureus_subsp._aureus_str._Newman_SEED_model (yw595/SEED), a genome-scale metabolic model of Staphylococcus aureus subsp. aureus str. Newman: 8 reactions and 7 genes.

1. D-Glucose-6-phosphate ketol-isomerase, EC 5.3.1.9
   D-glucose-6-phosphate <=> D-fructose-6-phosphate  (cytosol)
   Genes: peg.813

2. L-Glutamine:D-fructose-6-phosphate aminotransferase (hexose, EC 2.6.1.16
   L-Glutamine + D-fructose-6-phosphate <=> L-Glutamate + D-Glucosamine phosphate  (cytosol)
   Genes: peg.1997

3. D-Glucosamine-6-phosphate ketol-isomerase(deaminating), EC 3.5.99.6
   H2O + D-Glucosamine phosphate => NH3 + D-fructose-6-phosphate  (cytosol)
   Genes: peg.532

4. beta-D-Glucose 6-phosphate ketol-isomerase, EC 5.3.1.9
   beta-D-Glucose 6-phosphate <=> D-fructose-6-phosphate  (cytosol)
   Genes: peg.813

5. D-Glucose-6-phosphate:NADP+ 1-oxoreductase, EC 1.1.1.363, 1.1.1.49
   NADP + D-glucose-6-phosphate <=> NADPH + H+ + 6-phospho-D-glucono-1-5-lactone  (cytosol)
   Genes: peg.1371

6. 6-Phospho-D-glucono-1,5-lactone lactonohydrolase, EC 3.1.1.31
   H2O + 6-phospho-D-glucono-1-5-lactone <=> H+ + 6-Phospho-D-gluconate  (cytosol)
   Genes: peg.1808

7. 6-Phospho-D-gluconate:NADP+ 2-oxidoreductase (decarboxylating), EC 1.1.1.351, 1.1.1.44
   NADP + 6-Phospho-D-gluconate => NADPH + CO2 + D-Ribulose5-phosphate  (cytosol)
   Genes: peg.1376

8. D-Fructose-1,6-bisphosphate D-glyceraldehyde-3-phosphate-lyase, EC 4.1.2.13
   D-fructose-1,6-bisphosphate <=> Glycerone-phosphate + Glyceraldehyde3-phosphate  (cytosol)
   Genes: peg.2416

Subsystem: Formaldehyde assimilation: Ribulose monophosphate pathway